12918_2017_441_MOESM3_ESM (jcapels/boimmg): CO2 fixation
Organism: an organism or community that the file does not name
10 reactions and 9 genes.

reaction | equation | compartment | EC | gene rule | PMID
acetyl-CoA synthetase | Acetate + ATP + CoA -> Acetyl-CoA + AMP + Diphosphate | cytoplasm | 6.2.1.1 | evm.model.NODE_611_length_17596_cov_38.634293.6 or NSV4U000569.m.15014 | -
malate dehydrogenase, chloroplast | H+ + NADH + Oxaloacetate <-> L-Malate + NAD+ | H | 1.1.1.299, 1.1.1.37 | evm.model.NODE_19565_length_3302_cov_47.108723.3 | -
malate dehydrogenase, mitochondrial | H+ + NADH + Oxaloacetate <-> L-Malate + NAD+ | mitochondrion | 1.1.1.299, 1.1.1.37 | evm.model.NODE_13541_length_57368_cov_30.726921.13 | -
fumarate hydratase | Fumarate + H2O <-> L-Malate | mitochondrion | 4.2.1.2 | evm.model.NODE_7530_length_125968_cov_28.826210.11 | -
malate dehydrogenase (NAD) | H+ + NADH + Oxaloacetate <-> L-Malate + NAD+ | peroxisome | - | evm.model.NODE_19565_length_3302_cov_47.108723.3 | -
Aconitate hydratase, mitochondrial | Citrate <-> Isocitrate | mitochondrion | 4.2.1.3 | evm.model.NODE_7530_length_125968_cov_28.826210.14 | -
isocitrate dehydrogenase (NADP) | Isocitrate + NADP+ <-> 2-Oxoglutarate + CO2 + NADPH | cytoplasm | - | NSV4U000072.m.13948 | -
Isocitrate dehydrogenase (NADP+), reversible | Isocitrate + NADP+ <-> 2-Oxoglutarate + CO2 + NADPH | H | 1.1.1.42 | NSV4U000072.m.13948 | -
succinyl-CoA ligase (ADP-forming) | ATP + CoA + H+ + Succinate <-> ADP + Phosphate + Succinyl-CoA | mitochondrion | 6.2.1.5 | evm.model.NODE_992_length_13042_cov_28.418264.3 and NSV4U005107.m.22475 | -
Pyruvate synthase | Acetyl-CoA + CO2 + 2 Reduced ferredoxin -> CoA + 2 Oxidized ferredoxin + 3 H+ + Pyruvate | H | 1.2.7.1, 1.2.7.11 | - | -

Genes: evm.model.NODE_611_length_17596_cov_38.634293.6, NSV4U000569.m.15014, evm.model.NODE_19565_length_3302_cov_47.108723.3, evm.model.NODE_13541_length_57368_cov_30.726921.13, evm.model.NODE_7530_length_125968_cov_28.826210.14, evm.model.NODE_7530_length_125968_cov_28.826210.11, NSV4U000072.m.13948, evm.model.NODE_992_length_13042_cov_28.418264.3, NSV4U005107.m.22475